Transport, Outer Membrane Porin in an organism or community that the file does not name (part 2 of 2)
Subsystem of B3M02 (sirno/niche_expansion_data), a genome-scale metabolic model of an organism or community that the file does not name. It holds 226 reactions and 8 genes.
The model file names no subsystems; reactions are grouped by the subsystem or pathway that their identifiers have in BiGG, VMH, KEGG or MetaCyc, so a group may be only a fragment of its pathway.

115. Glycerol-2-phosphate transport via diffusion (extracellular to periplasm) (GLYC2Ptex)
   Glycerol 2-phosphate [extracellular space] ⇌ Glycerol 2-phosphate [periplasm]
   Genes: SEED_fig_6666666_336701_peg_2118 or SEED_fig_6666666_336701_peg_739 or SEED_fig_6666666_336701_peg_865

116. Glycerol-3-phosphate transport via diffusion (extracellular to periplasm) (GLYC3Ptex)
   Glycerol 3-phosphate [extracellular space] ⇌ Glycerol 3-phosphate [periplasm]
   Genes: SEED_fig_6666666_336701_peg_2118 or SEED_fig_6666666_336701_peg_739 or SEED_fig_6666666_336701_peg_865

117. D-glycerate transport via diffusion (extracellular to periplasm) (GLYCAtex)
   (R)-Glycerate [extracellular space] ⇌ (R)-Glycerate [periplasm]
   Genes: SEED_fig_6666666_336701_peg_2118 or SEED_fig_6666666_336701_peg_739 or SEED_fig_6666666_336701_peg_865

118. Glycolate transport via diffusion (extracellular to periplasm) (GLYCLTtex)
   Glycolate [extracellular space] ⇌ Glycolate [periplasm]
   Genes: SEED_fig_6666666_336701_peg_2118 or SEED_fig_6666666_336701_peg_739 or SEED_fig_6666666_336701_peg_865

119. Glycerol transport via diffusion (extracellular to periplasm) (GLYCtex)
   Glycerol [extracellular space] ⇌ Glycerol [periplasm]
   Genes: SEED_fig_6666666_336701_peg_1288 or SEED_fig_6666666_336701_peg_2118 or SEED_fig_6666666_336701_peg_2133 or SEED_fig_6666666_336701_peg_739 or SEED_fig_6666666_336701_peg_865

120. Glycine transport via diffusion (extracellular to periplasm) (GLYtex)
   Glycine [extracellular space] ⇌ Glycine [periplasm]
   Genes: SEED_fig_6666666_336701_peg_2118 or SEED_fig_6666666_336701_peg_739 or SEED_fig_6666666_336701_peg_865

121. GMP transport via diffusion (extracellular to periplasm) (GMPtex)
   GMP [extracellular space] ⇌ GMP [periplasm]
   Genes: SEED_fig_6666666_336701_peg_2118 or SEED_fig_6666666_336701_peg_739 or SEED_fig_6666666_336701_peg_865

122. Guanosine transport via diffusion (extracellular to periplasm) (GSNtex)
   Guanosine [extracellular space] ⇌ Guanosine [periplasm]
   Genes: SEED_fig_6666666_336701_peg_2118 or SEED_fig_6666666_336701_peg_739 or SEED_fig_6666666_336701_peg_865

123. Glutathione transport via diffusion (extracellular to periplasm) (GTHRDtex)
   Reduced glutathione [extracellular space] ⇌ Reduced glutathione [periplasm]
   Genes: SEED_fig_6666666_336701_peg_2118 or SEED_fig_6666666_336701_peg_739 or SEED_fig_6666666_336701_peg_865

124. Hydrogen peroxide transport via diffusion (external) (H2O2tex)
   Hydrogen peroxide [extracellular space] ⇌ Hydrogen peroxide [periplasm]
   Genes: SEED_fig_6666666_336701_peg_2118 or SEED_fig_6666666_336701_peg_739 or SEED_fig_6666666_336701_peg_865

125. H2O transport via diffusion (extracellular to periplasm) (H2Otex)
   H2O [extracellular space] ⇌ H2O [periplasm]
   Genes: SEED_fig_6666666_336701_peg_1288 or SEED_fig_6666666_336701_peg_2118 or SEED_fig_6666666_336701_peg_2133 or SEED_fig_6666666_336701_peg_606 or SEED_fig_6666666_336701_peg_739 or SEED_fig_6666666_336701_peg_865 (can also be spontaneous)

126. H2s transport via diffusion (extracellular to periplasm) (H2Stex)
   Hydrogen sulfide [extracellular space] ⇌ Hydrogen sulfide [periplasm]
   Genes: SEED_fig_6666666_336701_peg_2118 or SEED_fig_6666666_336701_peg_739 or SEED_fig_6666666_336701_peg_865

127. Hydrogen transport via diffusion (extracellular to periplasm) (H2tex)
   H2 [extracellular space] ⇌ H2 [periplasm]
   Genes: SEED_fig_6666666_336701_peg_1288 or SEED_fig_6666666_336701_peg_2118 or SEED_fig_6666666_336701_peg_2133 or SEED_fig_6666666_336701_peg_739 or SEED_fig_6666666_336701_peg_865

128. 3-hydroxycinnamic acid transport via diffusion (extracellular to periplasm) (HCINNMtex)
   3-hydroxycinnamic acid [extracellular space] ⇌ 3-hydroxycinnamic acid [periplasm]
   Genes: SEED_fig_6666666_336701_peg_2118 or SEED_fig_6666666_336701_peg_739 or SEED_fig_6666666_336701_peg_865

129. Mercury (Hg+2) transport via diffusion (extracellular to periplasm) (HG2tex)
   Hg2+ [extracellular space] ⇌ Hg2+ [periplasm]
   Genes: SEED_fig_6666666_336701_peg_2118 or SEED_fig_6666666_336701_peg_739 or SEED_fig_6666666_336701_peg_865

130. L-histidine transport via diffusion (extracellular to periplasm) (HIStex)
   L-Histidine [extracellular space] ⇌ L-Histidine [periplasm]
   Genes: SEED_fig_6666666_336701_peg_2118 or SEED_fig_6666666_336701_peg_739 or SEED_fig_6666666_336701_peg_865

131. L-homoserine transport via diffusion (extracellular to periplasm) (HOMtex)
   L-Homoserine [extracellular space] ⇌ L-Homoserine [periplasm]
   Genes: SEED_fig_6666666_336701_peg_2118 or SEED_fig_6666666_336701_peg_739 or SEED_fig_6666666_336701_peg_865

132. 3-(3-hydroxyphenyl)propionate transport via diffusion (extracellular to periplasm) (HPPPNtex)
   3-(3-hydroxy-phenyl)propionate [extracellular space] ⇌ 3-(3-hydroxy-phenyl)propionate [periplasm]
   Genes: SEED_fig_6666666_336701_peg_2118 or SEED_fig_6666666_336701_peg_739 or SEED_fig_6666666_336701_peg_865

133. Proton transport via diffusion (extracellular to periplasm) (Htex)
   H+ [extracellular space] ⇌ H+ [periplasm]
   Genes: SEED_fig_6666666_336701_peg_1288 or SEED_fig_6666666_336701_peg_2118 or SEED_fig_6666666_336701_peg_2133 or SEED_fig_6666666_336701_peg_739 or SEED_fig_6666666_336701_peg_865

134. Hexanoate transport via diffusion (extracellular to periplasm) (HXAtex)
   Hexanoate (n-C6:0) [extracellular space] ⇌ Hexanoate (n-C6:0) [periplasm]
   Genes: SEED_fig_6666666_336701_peg_2118 or SEED_fig_6666666_336701_peg_739 or SEED_fig_6666666_336701_peg_865

135. Hypoxanthine transport via diffusion (extracellular to periplasm) (HYXNtex)
   Hypoxanthine [extracellular space] ⇌ Hypoxanthine [periplasm]
   Genes: SEED_fig_6666666_336701_peg_1288 or SEED_fig_6666666_336701_peg_2118 or SEED_fig_6666666_336701_peg_2133 or SEED_fig_6666666_336701_peg_739 or SEED_fig_6666666_336701_peg_865

136. Citrate transport via diffusion extracellular to periplasm (ICITtex)
   Isocitrate [extracellular space] ⇌ Isocitrate [periplasm]
   Genes: SEED_fig_6666666_336701_peg_2118 or SEED_fig_6666666_336701_peg_739 or SEED_fig_6666666_336701_peg_865

137. L-idonate transport via diffusion (extracellular to periplasm) (IDONtex)
   L-Idonate [extracellular space] ⇌ L-Idonate [periplasm]
   Genes: SEED_fig_6666666_336701_peg_2118 or SEED_fig_6666666_336701_peg_739 or SEED_fig_6666666_336701_peg_865

138. L-isoleucine transport via diffusion (extracellular to periplasm) (ILEtex)
   L-Isoleucine [extracellular space] ⇌ L-Isoleucine [periplasm]
   Genes: SEED_fig_6666666_336701_peg_1288 or SEED_fig_6666666_336701_peg_2118 or SEED_fig_6666666_336701_peg_2133 or SEED_fig_6666666_336701_peg_739 or SEED_fig_6666666_336701_peg_865

139. IMP transport via diffusion (extracellular to periplasm) (IMPtex)
   IMP [extracellular space] ⇌ IMP [periplasm]
   Genes: SEED_fig_6666666_336701_peg_2118 or SEED_fig_6666666_336701_peg_739 or SEED_fig_6666666_336701_peg_865

140. Indole transport via diffusion (extracellular to periplasm) (INDOLEtex)
   Indole [extracellular space] ⇌ Indole [periplasm]
   Genes: SEED_fig_6666666_336701_peg_2118 or SEED_fig_6666666_336701_peg_739 or SEED_fig_6666666_336701_peg_865

141. Inositol transport via diffusion (extracellular to periplasm) (INSTtex)
   Myo-Inositol [extracellular space] ⇌ Myo-Inositol [periplasm]
   Genes: SEED_fig_6666666_336701_peg_2118 or SEED_fig_6666666_336701_peg_739 or SEED_fig_6666666_336701_peg_865

142. Potassium transport via diffusion (extracellular to periplasm) (Ktex)
   Potassium [extracellular space] ⇌ Potassium [periplasm]
   Genes: SEED_fig_6666666_336701_peg_1288 or SEED_fig_6666666_336701_peg_2118 or SEED_fig_6666666_336701_peg_2133 or SEED_fig_6666666_336701_peg_739 or SEED_fig_6666666_336701_peg_865

143. L-alanyl-D-glutamate transport via diffusion (extracellular to periplasm) (LALADGLUtex)
   L-alanine-D-glutamate [extracellular space] ⇌ L-alanine-D-glutamate [periplasm]
   Genes: SEED_fig_6666666_336701_peg_2118 or SEED_fig_6666666_336701_peg_739 or SEED_fig_6666666_336701_peg_865

144. Lactose transport via diffusion (extracellular to periplasm) (LCTStex)
   Lactose [extracellular space] ⇌ Lactose [periplasm]
   Genes: SEED_fig_6666666_336701_peg_2118 or SEED_fig_6666666_336701_peg_739 or SEED_fig_6666666_336701_peg_865

145. L-leucine transport via diffusion (extracellular to periplasm) (LEUtex)
   L-Leucine [extracellular space] ⇌ L-Leucine [periplasm]
   Genes: SEED_fig_6666666_336701_peg_1288 or SEED_fig_6666666_336701_peg_2118 or SEED_fig_6666666_336701_peg_2133 or SEED_fig_6666666_336701_peg_739 or SEED_fig_6666666_336701_peg_865

146. L-lactate transport via diffusion (extracellular to periplasm) (L_LACtex)
   L-Lactate [extracellular space] ⇌ L-Lactate [periplasm]
   Genes: SEED_fig_6666666_336701_peg_2118 or SEED_fig_6666666_336701_peg_739 or SEED_fig_6666666_336701_peg_865

147. L-lysine transport via diffusion (extracellular to periplasm) (LYStex)
   L-Lysine [extracellular space] ⇌ L-Lysine [periplasm]
   Genes: SEED_fig_6666666_336701_peg_1288 or SEED_fig_6666666_336701_peg_2118 or SEED_fig_6666666_336701_peg_2133 or SEED_fig_6666666_336701_peg_739 or SEED_fig_6666666_336701_peg_865

148. Malate transport via diffusion (extracellular to periplasm) (MALtex)
   L-Malate [extracellular space] ⇌ L-Malate [periplasm]
   Genes: SEED_fig_6666666_336701_peg_2118 or SEED_fig_6666666_336701_peg_739 or SEED_fig_6666666_336701_peg_865

149. 2-O-alpha-mannosyl-D-glycerate transport via diffusion (extracellular to periplasm) (MANGLYCtex)
   2(alpha-D-Mannosyl)-D-glycerate [extracellular space] ⇌ 2(alpha-D-Mannosyl)-D-glycerate [periplasm]
   Genes: SEED_fig_6666666_336701_peg_2118 or SEED_fig_6666666_336701_peg_739 or SEED_fig_6666666_336701_peg_865

150. D-mannose transport via diffusion (extracellular to periplasm) (MANtex)
   D-Mannose [extracellular space] ⇌ D-Mannose [periplasm]
   Genes: SEED_fig_6666666_336701_peg_2118 or SEED_fig_6666666_336701_peg_739 or SEED_fig_6666666_336701_peg_865

151. Melibiose transport via diffusion (extracellular to periplasm) (MELIBtex)
   Melibiose [extracellular space] ⇌ Melibiose [periplasm]
   Genes: SEED_fig_6666666_336701_peg_2118 or SEED_fig_6666666_336701_peg_739 or SEED_fig_6666666_336701_peg_865

152. Methanol transport via diffusion (extracellular to periplasm) (MEOHtex)
   Methanol [extracellular space] ⇌ Methanol [periplasm]
   Genes: SEED_fig_6666666_336701_peg_1288 or SEED_fig_6666666_336701_peg_2118 or SEED_fig_6666666_336701_peg_2133 or SEED_fig_6666666_336701_peg_739 or SEED_fig_6666666_336701_peg_865

153. L-methionine transport via diffusion (extracellular to periplasm) (METtex)
   L-Methionine [extracellular space] ⇌ L-Methionine [periplasm]
   Genes: SEED_fig_6666666_336701_peg_2118 or SEED_fig_6666666_336701_peg_739 or SEED_fig_6666666_336701_peg_865

154. Magnesium (Mg+2) transport via diffusion (extracellular to periplasm) (MG2tex)
   Magnesium [extracellular space] ⇌ Magnesium [periplasm]
   Genes: SEED_fig_6666666_336701_peg_1288 or SEED_fig_6666666_336701_peg_2118 or SEED_fig_6666666_336701_peg_2133 or SEED_fig_6666666_336701_peg_739 or SEED_fig_6666666_336701_peg_865

155. Minocycline transport via diffusion (extracellular to periplasm) (MINCYCtex)
   Minocycline [extracellular space] ⇌ Minocycline [periplasm]
   Genes: SEED_fig_6666666_336701_peg_2118 or SEED_fig_6666666_336701_peg_739 or SEED_fig_6666666_336701_peg_865

156. Mannitol transport via diffusion (extracellular to periplasm) (MNLtex)
   D-Mannitol [extracellular space] ⇌ D-Mannitol [periplasm]
   Genes: SEED_fig_6666666_336701_peg_2118 or SEED_fig_6666666_336701_peg_739 or SEED_fig_6666666_336701_peg_865

157. Manganese (Mn+2) transport via diffusion (extracellular to periplasm) (MNtex)
   Mn2+ [extracellular space] ⇌ Mn2+ [periplasm]
   Genes: SEED_fig_6666666_336701_peg_1288 or SEED_fig_6666666_336701_peg_2118 or SEED_fig_6666666_336701_peg_2133 or SEED_fig_6666666_336701_peg_739 or SEED_fig_6666666_336701_peg_865

158. Molybdate transport via diffusion (extracellular to periplasm) (MOBDtex)
   Molybdate [extracellular space] ⇌ Molybdate [periplasm]
   Genes: SEED_fig_6666666_336701_peg_1288 or SEED_fig_6666666_336701_peg_2118 or SEED_fig_6666666_336701_peg_2133 or SEED_fig_6666666_336701_peg_739 or SEED_fig_6666666_336701_peg_865

159. Methanesulfonate transport via diffusion (extracellular to periplasm) (MSO3tex)
   Methanesulfonate [extracellular space] ⇌ Methanesulfonate [periplasm]
   Genes: SEED_fig_6666666_336701_peg_1288 or SEED_fig_6666666_336701_peg_2118 or SEED_fig_6666666_336701_peg_2133 or SEED_fig_6666666_336701_peg_739 or SEED_fig_6666666_336701_peg_865

160. Nitrious oxide transport via diffusion (extracellular to periplasm) (N2Otex)
   Nitrous oxide [extracellular space] ⇌ Nitrous oxide [periplasm]
   Genes: SEED_fig_6666666_336701_peg_2118 or SEED_fig_6666666_336701_peg_739 or SEED_fig_6666666_336701_peg_865

161. Nicotinic acid transport via diffusion (extracellular to periplasm) (NACtex)
   Nicotinate [extracellular space] ⇌ Nicotinate [periplasm]
   Genes: SEED_fig_6666666_336701_peg_2118 or SEED_fig_6666666_336701_peg_739 or SEED_fig_6666666_336701_peg_865

162. Sodium transport via diffusion (extracellular to periplasm) (NAtex)
   Sodium [extracellular space] ⇌ Sodium [periplasm]
   Genes: SEED_fig_6666666_336701_peg_1288 or SEED_fig_6666666_336701_peg_2118 or SEED_fig_6666666_336701_peg_2133 or SEED_fig_6666666_336701_peg_739 or SEED_fig_6666666_336701_peg_865

163. Ammonia transport via diffusion (extracellular to periplasm) (NH4tex)
   Ammonium [extracellular space] ⇌ Ammonium [periplasm]
   Genes: SEED_fig_6666666_336701_peg_1288 or SEED_fig_6666666_336701_peg_2118 or SEED_fig_6666666_336701_peg_2133 or SEED_fig_6666666_336701_peg_739 or SEED_fig_6666666_336701_peg_865 (can also be spontaneous)

164. Nickel transport via diffusion (extracellular to periplasm) (NI2tex)
   Nickel [extracellular space] ⇌ Nickel [periplasm]
   Genes: SEED_fig_6666666_336701_peg_1288 or SEED_fig_6666666_336701_peg_2118 or SEED_fig_6666666_336701_peg_2133 or SEED_fig_6666666_336701_peg_739 or SEED_fig_6666666_336701_peg_865

165. NMN transport via diffusion (extracellular to periplasm) (NMNtex)
   NMN [extracellular space] ⇌ NMN [periplasm]
   Genes: SEED_fig_6666666_336701_peg_2118 or SEED_fig_6666666_336701_peg_739 or SEED_fig_6666666_336701_peg_865

166. Nitrite transport via diffusion (extracellular to periplasm) (NO2tex)
   Nitrite [extracellular space] ⇌ Nitrite [periplasm]
   Genes: SEED_fig_6666666_336701_peg_1288 or SEED_fig_6666666_336701_peg_2118 or SEED_fig_6666666_336701_peg_2133 or SEED_fig_6666666_336701_peg_739 or SEED_fig_6666666_336701_peg_865

167. Nitrate transport via diffusion (extracellular to periplasm) (NO3tex)
   Nitrate [extracellular space] ⇌ Nitrate [periplasm]
   Genes: SEED_fig_6666666_336701_peg_1288 or SEED_fig_6666666_336701_peg_2118 or SEED_fig_6666666_336701_peg_2133 or SEED_fig_6666666_336701_peg_739 or SEED_fig_6666666_336701_peg_865

168. Nitric oxide transport via diffusion (extracellular to periplasm) (NOtex)
   Nitric oxide [extracellular space] ⇌ Nitric oxide [periplasm]
   Genes: SEED_fig_6666666_336701_peg_2118 or SEED_fig_6666666_336701_peg_739 or SEED_fig_6666666_336701_peg_865

169. Oxygen transport via diffusion (extracellular to periplasm) (O2tex)
   O2 [extracellular space] ⇌ O2 [periplasm]
   Genes: SEED_fig_6666666_336701_peg_2118 or SEED_fig_6666666_336701_peg_739 or SEED_fig_6666666_336701_peg_865

170. Octanoate transport via diffusion (extracellular to periplasm) (OCTAtex)
   Octanoate (n-C8:0) [extracellular space] ⇌ Octanoate (n-C8:0) [periplasm]
   Genes: SEED_fig_6666666_336701_peg_2118 or SEED_fig_6666666_336701_peg_739 or SEED_fig_6666666_336701_peg_865

171. Ornithine transport via diffusion (extracellular to periplasm) (ORNtex)
   Ornithine [extracellular space] ⇌ Ornithine [periplasm]
   Genes: SEED_fig_6666666_336701_peg_2118 or SEED_fig_6666666_336701_peg_739 or SEED_fig_6666666_336701_peg_865

172. Phenethylacetaldehyde transport via diffusion (extracellular to periplasm) (PACALDtex)
   Phenylacetaldehyde [extracellular space] ⇌ Phenylacetaldehyde [periplasm]
   Genes: SEED_fig_6666666_336701_peg_2118 or SEED_fig_6666666_336701_peg_739 or SEED_fig_6666666_336701_peg_865

173. Phosphoenolpyruvate transport via diffusion extracellular to periplasm (PEPtex)
   Phosphoenolpyruvate [extracellular space] ⇌ Phosphoenolpyruvate [periplasm]

174. L-phenylalanine transport via diffusion (extracellular to periplasm) (PHEtex)
   L-Phenylalanine [extracellular space] ⇌ L-Phenylalanine [periplasm]
   Genes: SEED_fig_6666666_336701_peg_2118 or SEED_fig_6666666_336701_peg_739 or SEED_fig_6666666_336701_peg_865

175. Phosphate transport via diffusion (extracellular to periplasm) (PItex)
   Phosphate [extracellular space] ⇌ Phosphate [periplasm]
   Genes: SEED_fig_6666666_336701_peg_1288 or SEED_fig_6666666_336701_peg_2118 or SEED_fig_6666666_336701_peg_2133 or SEED_fig_6666666_336701_peg_739 or SEED_fig_6666666_336701_peg_865

176. Propanal transport via diffusion (extracellular to periplasm) (PPALtex)
   Propanal [extracellular space] ⇌ Propanal [periplasm]
   Genes: SEED_fig_6666666_336701_peg_2118 or SEED_fig_6666666_336701_peg_739 or SEED_fig_6666666_336701_peg_865

177. Propionate transport via diffusion (PPAtex)
   Propionate (n-C3:0) [extracellular space] ⇌ Propionate (n-C3:0) [periplasm]
   Genes: SEED_fig_6666666_336701_peg_1288 or SEED_fig_6666666_336701_peg_2118 or SEED_fig_6666666_336701_peg_2133 or SEED_fig_6666666_336701_peg_739 or SEED_fig_6666666_336701_peg_865

178. 3-phenylpropionate transport via diffusion (extracellular to periplasm) (PPPNtex)
   Phenylpropanoate [extracellular space] ⇌ Phenylpropanoate [periplasm]
   Genes: SEED_fig_6666666_336701_peg_2118 or SEED_fig_6666666_336701_peg_739 or SEED_fig_6666666_336701_peg_865

179. L-Prolinylglycine transport via diffusion (extracellular to periplasm) (PROGLYtex)
   L-Prolinylglycine [extracellular space] ⇌ L-Prolinylglycine [periplasm]
   Genes: SEED_fig_6666666_336701_peg_2118 or SEED_fig_6666666_336701_peg_739 or SEED_fig_6666666_336701_peg_865

180. L-proline transport via diffusion (extracellular to periplasm) (PROtex)
   L-Proline [extracellular space] ⇌ L-Proline [periplasm]
   Genes: SEED_fig_6666666_336701_peg_2118 or SEED_fig_6666666_336701_peg_739 or SEED_fig_6666666_336701_peg_865

181. Phospho-L-serine transport via diffusion (extracellular to periplasm) (PSERtex)
   O-Phospho-L-serine [extracellular space] ⇌ O-Phospho-L-serine [periplasm]
   Genes: SEED_fig_6666666_336701_peg_2118 or SEED_fig_6666666_336701_peg_739 or SEED_fig_6666666_336701_peg_865

182. Putrescine transport via diffusion (extracellular to periplasm) (PTRCtex)
   Putrescine [extracellular space] ⇌ Putrescine [periplasm]
   Genes: SEED_fig_6666666_336701_peg_2118 or SEED_fig_6666666_336701_peg_739 or SEED_fig_6666666_336701_peg_865

183. Pyridoxamine transport via diffusion (extracellular) (PYDAMtex)
   Pyridoxamine [extracellular space] ⇌ Pyridoxamine [periplasm]
   Genes: SEED_fig_6666666_336701_peg_2118 or SEED_fig_6666666_336701_peg_739 or SEED_fig_6666666_336701_peg_865

184. Pyruvate transport via diffusion (extracellular to periplasm) (PYRtex)
   Pyruvate [extracellular space] ⇌ Pyruvate [periplasm]
   Genes: SEED_fig_6666666_336701_peg_1288 or SEED_fig_6666666_336701_peg_2118 or SEED_fig_6666666_336701_peg_2133 or SEED_fig_6666666_336701_peg_739 or SEED_fig_6666666_336701_peg_865

185. Quinate transport via diffusion (extracellular to periplasm) (QUIN2tex)
   Quinate [extracellular space] ⇌ Quinate [periplasm]
   Genes: SEED_fig_6666666_336701_peg_2118 or SEED_fig_6666666_336701_peg_739 or SEED_fig_6666666_336701_peg_865

186. Ribose 5-phosphate transport via diffusion (extracellular to periplasm) (R5Ptex)
   Alpha-D-Ribose 5-phosphate [extracellular space] ⇌ Alpha-D-Ribose 5-phosphate [periplasm]
   Genes: SEED_fig_6666666_336701_peg_2118 or SEED_fig_6666666_336701_peg_739 or SEED_fig_6666666_336701_peg_865

187. Ribose transport via diffusion (extracellular to periplasm) (RIBtex)
   D-Ribose [extracellular space] ⇌ D-Ribose [periplasm]
   Genes: SEED_fig_6666666_336701_peg_2118 or SEED_fig_6666666_336701_peg_739 or SEED_fig_6666666_336701_peg_865

188. Salicin transport transport via diffusion extracellular to periplasm (SALCNtex)
   Salicin [extracellular space] ⇌ Salicin [periplasm]
   Genes: SEED_fig_6666666_336701_peg_1379 or SEED_fig_6666666_336701_peg_2118 or SEED_fig_6666666_336701_peg_739 or SEED_fig_6666666_336701_peg_865

189. D-sorbitol transport via diffusion (extracellular to periplasm) (SBTtex)
   D-Sorbitol [extracellular space] ⇌ D-Sorbitol [periplasm]
   Genes: SEED_fig_6666666_336701_peg_2118 or SEED_fig_6666666_336701_peg_739 or SEED_fig_6666666_336701_peg_865

190. L-serine transport via diffusion (extracellular to periplasm) (SERtex)
   L-Serine [extracellular space] ⇌ L-Serine [periplasm]
   Genes: SEED_fig_6666666_336701_peg_2118 or SEED_fig_6666666_336701_peg_739 or SEED_fig_6666666_336701_peg_865

191. Sulfite transport via diffusion (extracellular to periplasm) (SO3tex)
   Sulfite [extracellular space] ⇌ Sulfite [periplasm]
   Genes: SEED_fig_6666666_336701_peg_1288 or SEED_fig_6666666_336701_peg_2118 or SEED_fig_6666666_336701_peg_2133 or SEED_fig_6666666_336701_peg_739 or SEED_fig_6666666_336701_peg_865

192. Sulfate transport via diffusion (extracellular to periplasm) (SO4tex)
   Sulfate [extracellular space] ⇌ Sulfate [periplasm]
   Genes: SEED_fig_6666666_336701_peg_1288 or SEED_fig_6666666_336701_peg_2118 or SEED_fig_6666666_336701_peg_2133 or SEED_fig_6666666_336701_peg_739 or SEED_fig_6666666_336701_peg_865

193. Spermidine transport via diffusion (extracellular to periplasm) (SPMDtex)
   Spermidine [extracellular space] ⇌ Spermidine [periplasm]
   Genes: SEED_fig_6666666_336701_peg_2118 or SEED_fig_6666666_336701_peg_739 or SEED_fig_6666666_336701_peg_865

194. Succinate transport via diffusion (extracellular to periplasm) (SUCCtex)
   Succinate [extracellular space] ⇌ Succinate [periplasm]
   Genes: SEED_fig_6666666_336701_peg_2118 or SEED_fig_6666666_336701_peg_739 or SEED_fig_6666666_336701_peg_865

195. Sucrose transport transport via diffusion (extracellular to periplasm) (SUCRtex)
   Sucrose [extracellular space] ⇌ Sucrose [periplasm]
   Genes: SEED_fig_6666666_336701_peg_2118 or SEED_fig_6666666_336701_peg_739 or SEED_fig_6666666_336701_peg_865

196. Sucrose transport via permease (SUCtpp)
   Sucrose [periplasm] → Sucrose [cytosol]
   Genes: SEED_fig_6666666_336701_peg_2339

197. D-tartrate transport via diffusion (extracellular to periplasm) (TARTRDtex)
   D-tartrate [extracellular space] ⇌ D-tartrate [periplasm]
   Genes: SEED_fig_6666666_336701_peg_2118 or SEED_fig_6666666_336701_peg_739 or SEED_fig_6666666_336701_peg_865

198. Tartrate transport via diffusion (extracellular to periplasm) (TARTRtex)
   L-tartrate [extracellular space] ⇌ L-tartrate [periplasm]
   Genes: SEED_fig_6666666_336701_peg_2118 or SEED_fig_6666666_336701_peg_739 or SEED_fig_6666666_336701_peg_865

199. Taurine transport via diffusion (extracellular to periplasm) (TAURtex)
   Taurine [extracellular space] ⇌ Taurine [periplasm]
   Genes: SEED_fig_6666666_336701_peg_1288 or SEED_fig_6666666_336701_peg_2118 or SEED_fig_6666666_336701_peg_2133 or SEED_fig_6666666_336701_peg_739 or SEED_fig_6666666_336701_peg_865

200. Tetrathionate transport via diffusion extracellular to periplasm (TETtex)
   Tetrathionate [extracellular space] ⇌ Tetrathionate [periplasm]
   Genes: SEED_fig_6666666_336701_peg_2118 or SEED_fig_6666666_336701_peg_739 or SEED_fig_6666666_336701_peg_865

201. Thymidine transport via diffusion (extracellular to periplasm) (THMDtex)
   Thymidine [extracellular space] ⇌ Thymidine [periplasm]
   Genes: SEED_fig_6666666_336701_peg_2118 or SEED_fig_6666666_336701_peg_739 or SEED_fig_6666666_336701_peg_865

202. Thiamine transport via diffusion (extracellular to periplasm) (THMtex)
   Thiamin [extracellular space] ⇌ Thiamin [periplasm]
   Genes: SEED_fig_6666666_336701_peg_2118 or SEED_fig_6666666_336701_peg_739 or SEED_fig_6666666_336701_peg_865

203. Phospho-L-threonine transport via diffusion (extracellular to periplasm) (THRPtex)
   L-Threonine O-3-phosphate [extracellular space] ⇌ L-Threonine O-3-phosphate [periplasm]
   Genes: SEED_fig_6666666_336701_peg_2118 or SEED_fig_6666666_336701_peg_739 or SEED_fig_6666666_336701_peg_865

204. L-threonine transport via diffusion (extracellular to periplasm) (THRtex)
   L-Threonine [extracellular space] ⇌ L-Threonine [periplasm]
   Genes: SEED_fig_6666666_336701_peg_2118 or SEED_fig_6666666_336701_peg_739 or SEED_fig_6666666_336701_peg_865

205. Trimethylamine N-oxide transport via diffusion (extracellular to periplasm) (TMAOtex)
   Trimethylamine N-oxide [extracellular space] ⇌ Trimethylamine N-oxide [periplasm]
   Genes: SEED_fig_6666666_336701_peg_2118 or SEED_fig_6666666_336701_peg_739 or SEED_fig_6666666_336701_peg_865

206. Trimethylamine transport via diffusion (extracellular to periplasm) (TMAtex)
   Trimethylamine [extracellular space] ⇌ Trimethylamine [periplasm]
   Genes: SEED_fig_6666666_336701_peg_2118 or SEED_fig_6666666_336701_peg_739 or SEED_fig_6666666_336701_peg_865

207. Trehalose transport via diffusion (extracellular to periplasm) (TREtex)
   Trehalose [extracellular space] ⇌ Trehalose [periplasm]
   Genes: SEED_fig_6666666_336701_peg_2118 or SEED_fig_6666666_336701_peg_739 or SEED_fig_6666666_336701_peg_865

208. L-tryptophan transport via diffusion (extracellular to periplasm) (TRPtex)
   L-Tryptophan [extracellular space] ⇌ L-Tryptophan [periplasm]
   Genes: SEED_fig_6666666_336701_peg_2118 or SEED_fig_6666666_336701_peg_739 or SEED_fig_6666666_336701_peg_865

209. Thiosulfate transport via diffusion (extracellular to periplasm) (TSULtex)
   Thiosulfate [extracellular space] ⇌ Thiosulfate [periplasm]
   Genes: SEED_fig_6666666_336701_peg_1288 or SEED_fig_6666666_336701_peg_2118 or SEED_fig_6666666_336701_peg_2133 or SEED_fig_6666666_336701_peg_739 or SEED_fig_6666666_336701_peg_865

210. Tetracycline transport via diffusion (extracellular to periplasm) (TTRCYCtex)
   Tetracycline [extracellular space] ⇌ Tetracycline [periplasm]
   Genes: SEED_fig_6666666_336701_peg_2118 or SEED_fig_6666666_336701_peg_739 or SEED_fig_6666666_336701_peg_865

211. Phopho-L-tyrosine transport via diffusion (extracellular to periplasm) (TYRPtex)
   Phosphotyrosine [extracellular space] ⇌ Phosphotyrosine [periplasm]
   Genes: SEED_fig_6666666_336701_peg_2118 or SEED_fig_6666666_336701_peg_739 or SEED_fig_6666666_336701_peg_865

212. L-tyrosine transport via diffusion (extracellular to periplasm) (TYRtex)
   L-Tyrosine [extracellular space] ⇌ L-Tyrosine [periplasm]
   Genes: SEED_fig_6666666_336701_peg_2118 or SEED_fig_6666666_336701_peg_739 or SEED_fig_6666666_336701_peg_865

213. UDP-N-acetyl-D-glucosamine transport via diffusion (extracellular to periplasm) (UACGAMtex)
   UDP-N-acetyl-D-glucosamine [extracellular space] ⇌ UDP-N-acetyl-D-glucosamine [periplasm]
   Genes: SEED_fig_6666666_336701_peg_2118 or SEED_fig_6666666_336701_peg_739 or SEED_fig_6666666_336701_peg_865

214. UDP-N-acetyl-D-galactosamine transport via diffusion (extracellular to periplasm) (UDPACGALtex)
   UDP-N-acetyl-D-galactosamine [extracellular space] ⇌ UDP-N-acetyl-D-galactosamine [periplasm]
   Genes: SEED_fig_6666666_336701_peg_2118 or SEED_fig_6666666_336701_peg_739 or SEED_fig_6666666_336701_peg_865

215. UDPgalactose transport via diffusion (extracellular to periplasm) (UDPGALtex)
   UDPgalactose [extracellular space] ⇌ UDPgalactose [periplasm]
   Genes: SEED_fig_6666666_336701_peg_2118 or SEED_fig_6666666_336701_peg_739 or SEED_fig_6666666_336701_peg_865

216. UDP-D-glucuronate transport via diffusion (extracellular to periplasm) (UDPGLCURtex)
   UDP-D-glucuronate [extracellular space] ⇌ UDP-D-glucuronate [periplasm]
   Genes: SEED_fig_6666666_336701_peg_2118 or SEED_fig_6666666_336701_peg_739 or SEED_fig_6666666_336701_peg_865

217. UDPglucose transport via diffusion (extracellular to periplasm) (UDPGtex)
   UDPglucose [extracellular space] ⇌ UDPglucose [periplasm]
   Genes: SEED_fig_6666666_336701_peg_2118 or SEED_fig_6666666_336701_peg_739 or SEED_fig_6666666_336701_peg_865

218. UMP transport via diffusion (extracellular to periplasm) (UMPtex)
   UMP [extracellular space] ⇌ UMP [periplasm]
   Genes: SEED_fig_6666666_336701_peg_2118 or SEED_fig_6666666_336701_peg_739 or SEED_fig_6666666_336701_peg_865

219. Urea transport via diffusion (extracellular to periplasm) (UREAtex)
   Urea [extracellular space] ⇌ Urea [periplasm]
   Genes: SEED_fig_6666666_336701_peg_2118 or SEED_fig_6666666_336701_peg_739 or SEED_fig_6666666_336701_peg_865

220. L-valine transport via diffusion (extracellular to periplasm) (VALtex)
   L-Valine [extracellular space] ⇌ L-Valine [periplasm]
   Genes: SEED_fig_6666666_336701_peg_1288 or SEED_fig_6666666_336701_peg_2118 or SEED_fig_6666666_336701_peg_2133 or SEED_fig_6666666_336701_peg_739 or SEED_fig_6666666_336701_peg_865

221. Xanthine transport via diffusion (extracellular to periplasm) (XANtex)
   Xanthine [extracellular space] ⇌ Xanthine [periplasm]
   Genes: SEED_fig_6666666_336701_peg_2118 or SEED_fig_6666666_336701_peg_739 or SEED_fig_6666666_336701_peg_865

222. XMP transport via diffusion (extracellular to periplasm) (XMPtex)
   Xanthosine 5'-phosphate [extracellular space] ⇌ Xanthosine 5'-phosphate [periplasm]
   Genes: SEED_fig_6666666_336701_peg_2118 or SEED_fig_6666666_336701_peg_739 or SEED_fig_6666666_336701_peg_865

223. Xanthosine transport via diffusion (extracellular to periplasm) (XTSNtex)
   Xanthosine [extracellular space] ⇌ Xanthosine [periplasm]
   Genes: SEED_fig_6666666_336701_peg_2118 or SEED_fig_6666666_336701_peg_739 or SEED_fig_6666666_336701_peg_865

224. D-xylose transport via diffusion (extracellular to periplasm) (XYLtex)
   D-Xylose [extracellular space] ⇌ D-Xylose [periplasm]
   Genes: SEED_fig_6666666_336701_peg_2118 or SEED_fig_6666666_336701_peg_739 or SEED_fig_6666666_336701_peg_865

225. L-xylulose transport via diffusion (extracellular to periplasm) (XYLUtex)
   L-Xylulose [extracellular space] ⇌ L-Xylulose [periplasm]
   Genes: SEED_fig_6666666_336701_peg_2118 or SEED_fig_6666666_336701_peg_739 or SEED_fig_6666666_336701_peg_865

226. Zinc (Zn+2) transport via diffusion (extracellular to periplasm) (Zn2tex)
   Zinc [extracellular space] ⇌ Zinc [periplasm]
   Genes: SEED_fig_6666666_336701_peg_1288 or SEED_fig_6666666_336701_peg_2118 or SEED_fig_6666666_336701_peg_2133 or SEED_fig_6666666_336701_peg_739 or SEED_fig_6666666_336701_peg_865